Citrate cycle (TCA cycle) in Nocardia terpenica
Subsystem of 455432.5 (emmamglass/ProbioticsAndWomensHealth), a genome-scale metabolic model of Nocardia terpenica. It holds 13 reactions and 24 genes.
The model file names no subsystems; reactions are grouped by the subsystem or pathway that their identifiers have in BiGG, VMH, KEGG or MetaCyc, so a group may be only a fragment of its pathway.
Identifiers like ntp:CRH09_16970 are KEGG genes, often of other species, which seem to stand in for this genome's matching genes.

1. Fumarate Hydratase (rxn33856_c), EC 4.2.1.2
   L-Malate <=> H2O + Fumarate  (cytosol)
   Genes: ntp:CRH09_16970 or ntp:CRH09_33830

2. Complex_II (rxn30643_c), EC 1.3.5.1
   Succinate + Q <=> QH2 + Fumarate  (cytosol)
   Genes: fbl:Fbal_2260 or ams:AMIS_73760 or ntp:CRH09_06335 or caba:SBC2_75270 or ntp:CRH09_39060 or ntp:CRH09_06325 or ntp:CRH09_06330 or ntp:CRH09_39065 or ntp:CRH09_06340

3. Succinate Thiokinase (rxn28991_c), EC 6.2.1.5
   ATP + CoA + Succinate <=> ADP + Phosphate + Succinyl-CoA  (cytosol)
   Genes: ntp:CRH09_35615 or ntp:CRH09_35610

4. 2-oxoacid dehydrogenase family protein (rxn31235_c), EC 2.3.1.61
   Succinyl-CoA + Dihydrolipoamide-E <=> S-Succinyldihydrolipoamide-E + CoA  (cytosol)
   Genes: ntp:CRH09_12300

5. 2-oxoglutarate dehydrogenase E1 component, putative / oxoglutarate decarboxylase, putative / alpha-ketoglutaric dehydrogenase, putative (rxn31243_c), EC 1.2.4.2
   Enzyme N6-(lipoyl)lysine + 3-Carboxy-1-hydroxypropyl-ThPP <=> S-Succinyldihydrolipoamide-E + TPP  (cytosol)
   Genes: bsd:BLASA_3982

6. 2-Oxoglutarate Dehydrogenase E1 Component, Putative / Oxoglutarate Decarboxylase, Putative / Alpha-Ketoglutaric Dehydrogenase, Putative (rxn31217_c), EC 1.2.4.2
   2-Oxoglutarate + TPP + H+ => 3-Carboxy-1-hydroxypropyl-ThPP + CO2  (cytosol)
   Genes: bsd:BLASA_3982

7. Malate Dehydrogenase (Nad) (rxn34245_c), EC 1.1.1.299, 1.1.1.37
   NAD + L-Malate <=> NADH + Oxaloacetate + H+  (cytosol)
   Genes: ntp:CRH09_22675

8. Citrate Synthase (rxn34204_c), EC 2.3.3.1, 2.3.3.16, 2.3.3.3
   Acetyl-CoA + Oxaloacetate + H2O => CoA + Citrate + H+  (cytosol)
   Genes: ntp:CRH09_18725 or ntp:CRH09_04185 or ntp:CRH09_34530 or ntp:CRH09_18720 or ntp:CRH09_04195

9. Aconitate Hydratase (rxn33231_c), EC 4.2.1.3, 4.2.1.4
   Citrate <=> H2O + cis-Aconitate  (cytosol)
   Genes: ntp:CRH09_21645

10. Aconitate Hydratase, Cytoplasmic, Putative / Citrate Hydro-Lyase/Aconitase, Putative (rxn34304_c), EC 4.2.1.3
   cis-Aconitate + H2O <=> Isocitrate  (cytosol)
   Genes: ntp:CRH09_21645

11. Isocitrate:Nadp+ Oxidoreductase (rxn32171_c), EC 1.1.1.42
   NADP + Isocitrate <=> NADPH + H+ + Oxalosuccinate  (cytosol)
   Genes: ntp:CRH09_06125

12. IDH (ambiguous) (rxn25051_c), EC 1.1.1.42, 4.1.1.-
   Oxalosuccinate + H+ => CO2 + 2-Oxoglutarate  (cytosol)
   Genes: ntp:CRH09_06125

13. Pyruvic Carboxylase (rxn28116_c), EC 6.4.1.1
   ATP + Pyruvate + H2CO3 => ADP + Phosphate + Oxaloacetate + H+  (cytosol)
   Genes: ntp:CRH09_28235